Cardiolipin Biosynthesis CL(i-12:0/i-13:0/a-13:0/a-21:0)[rac] (SMP0382172)

Organism: Homo sapiens
Category: Metabolite Pathway / Metabolic

Summary:
Cardiolipin (CL) is an important component of the inner mitochondrial membrane where it constitutes about 20% of the total lipid composition. It is essential for the optimal function of numerous enzymes that are involved in mitochondrial energy metabolism (Wikipedia). Cardiolipin biosynthesis occurs mainly in the mitochondria, but there also exists an alternative synthesis route for CDP-diacylglycerol that takes place in the endoplasmic reticulum. This second route may supplement this pathway. All membrane-localized enzymes are coloured dark green in the image. First, dihydroxyacetone phosphate (or glycerone phosphate) from glycolysis is used by the cytosolic enzyme glycerol-3-phosphate dehydrogenase [NAD(+)] to synthesize sn-glycerol 3-phosphate. Second, the mitochondrial outer membrane enzyme glycerol-3-phosphate acyltransferase esterifies an acyl-group to the sn-1 position of sn-glycerol 3-phosphate to form 1-acyl-sn-glycerol 3-phosphate (lysophosphatidic acid or LPA). Third, the enzyme 1-acyl-sn-glycerol-3-phosphate acyltransferase converts LPA into phosphatidic acid (PA or 1,2-diacyl-sn-glycerol 3-phosphate) by esterifying an acyl-group to the sn-2 position of the glycerol backbone. PA is then transferred to the inner mitochondrial membrane to continue cardiolipin synthesis. Fourth, magnesium-dependent phosphatidate cytidylyltransferase catalyzes the conversion of PA into CDP-diacylglycerol. Fifth, CDP-diacylglycerol--glycerol-3-phosphate 3-phosphatidyltransferase synthesizes phosphatidylglycerophosphate (PGP). Sixth, phosphatidylglycerophosphatase and protein-tyrosine phosphatase dephosphorylates PGP to form phosphatidylglycerol (PG). Last, cardiolipin synthase catalyzes the synthesis of cardiolipin by transferring a phosphatidyl group from a second CDP-diacylglycerol to PG. It requires a divalent metal cation cofactor.

Reactions among these elements:
1. Dihydroxyacetone phosphate + NADH => Glycerol 3-phosphate + NAD; catalysed by Glycerol-3-phosphate dehydrogenase [NAD(+)], cytoplasmic (GPD1)
2. Isododecanoyl-CoA + Glycerol 3-phosphate => Coenzyme A + LysoPA(i-12:0/0:0); catalysed by Glycerol-3-phosphate acyltransferase (GPAM)
3. LysoPA(i-12:0/0:0) + Isotridecanoyl-CoA => PA(i-12:0/i-13:0) + Coenzyme A; catalysed by 1-Acyl-sn-glycerol-3-phosphate acyltransferase epsilon (AGPAT5)
4. Cytidine triphosphate + PA(i-12:0/i-13:0) => Pyrophosphate + CDP-DG(i-12:0/i-13:0); catalysed by Phosphatidate cytidylyltransferase 2 (CDS2)
5. CDP-DG(i-12:0/i-13:0) + Glycerol 3-phosphate => PGP(i-12:0/i-13:0) + Cytidine monophosphate; catalysed by CDP-diacylglycerol--glycerol-3-phosphate 3-phosphatidyltransferase, mitochondrial (PGS1)

Proteins:
Glycerol-3-phosphate dehydrogenase [NAD(+)], cytoplasmic (GPD1, P21695); 1-Acyl-sn-glycerol-3-phosphate acyltransferase epsilon (AGPAT5, Q9NUQ2); Phosphatidate cytidylyltransferase 2 (CDS2, O95674); CDP-diacylglycerol--glycerol-3-phosphate 3-phosphatidyltransferase, mitochondrial (PGS1, Q32NB8); Phosphatidylglycerophosphatase and protein-tyrosine phosphatase 1 (PTPMT1, Q8WUK0); Cardiolipin synthase (CRLS1, Q9UJA2); Glycerol-3-phosphate acyltransferase

Genes in the diagram:
GPAM

Metabolites:
CDP-DG(a-13:0/a-21:0); CDP-DG(i-12:0/i-13:0); Coenzyme A; Cytidine monophosphate; Cytidine triphosphate; Dihydroxyacetone phosphate; Glycerol 3-phosphate; Hydrogen Ion; Isododecanoyl-CoA; Isotridecanoyl-CoA; LysoPA(i-12:0/0:0); NAD; NADH; PA(i-12:0/i-13:0); PG(16:0/16:0); PGP(i-12:0/i-13:0); Phosphate; Pyrophosphate; Water

References:
PMID 16678169, PMID 21173190, PMID 22409430, PMID 18238778, PMID 16460752, PMID 24549054, PMID 7772607, PMID 14702039, PMID 17974005